Alternate Carbon Metabolism in Saccharomyces cerevisiae S288C
Subsystem of Results_151006_Aerobic_0.25_iMM904_NADcorrected_1127_FTHFLm_Rintala_Aerobic (tlawrence3/Tasmanian-Devil), a genome-scale metabolic model of Saccharomyces cerevisiae S288C. It holds 6 reactions and 6 genes.
The model file names no subsystems; reactions are grouped by the subsystem or pathway that their identifiers have in BiGG, VMH, KEGG or MetaCyc, so a group may be only a fragment of its pathway.

reaction | equation | compartment | EC | gene rule | PMID
R_ALDD2y: Aldehyde dehydrogenase (acetaldehyde, NADP) | Acetaldehyde + H2O + Nicotinamide adenine dinucleotide phosphate -> Acetate + 2 H + Nicotinamide adenine dinucleotide phosphate reduced | cytosol | 1.2.1.-, 1.2.1.4, 1.2.1.5 | ALD6 [YPL061W] | -
R_G6PDA: Glucosamine-6-phosphate deaminase | D Glucosamine 6 phosphate + H2O -> D Fructose 6 phosphate + Ammonium | cytosol | 3.5.99.6 | - | -
R_HEX7: Hexokinase (D-fructose:ATP) | ATP + D_Fructose -> ADP + D Fructose 6 phosphate + H | cytosol | 2.7.1.1, 2.7.1.4 | HXK1 [YFR053C] or HXK2 [YGL253W] | -
R_LCADi: Lactaldehyde dehydrogenase | H2O + L_Lactaldehyde + Nicotinamide adenine dinucleotide -> 2 H + L_Lactate + Nicotinamide adenine dinucleotide reduced | cytosol | 1.2.1.22 | - | -
R_G3PT: Glycerol-3-phosphatase | Glycerol 3 phosphate + H2O -> Glycerol + Phosphate | cytosol | 3.1.3.2, 3.1.3.21 | GPP2 [YER062C] or GPP1 [YIL053W] | -
R_GLYK: Glycerol kinase | ATP + Glycerol -> ADP + Glycerol 3 phosphate + H | cytosol | 2.7.1.30 | GUT1 [YHL032C] | -